guanosine nucleotides degradation III in an organism or community that the file does not name
Subsystem of L_lactis_NZ9000 (DriesClose/Validation-PaRMMoSaHN), a genome-scale metabolic model of an organism or community that the file does not name. It holds 26 reactions and 4 genes.

reaction | equation | compartment | EC | gene rule | PMID
Adenosine 5'-monophosphate phosphohydrolase | H2O + AMP → Phosphate + Adenosine | cytosol | 3.1.3.5 | KDHFCO_05215 or KDHFCO_07385 | -
Adenosine:phosphate alpha-D-ribosyltransferase | Phosphate + Adenosine ⇌ Adenine + Ribose 1-phosphate | cytosol | 2.4.2.1 | KDHFCO_08290 | -
Deoxyadenosine:orthophosphate ribosyltransferase | Phosphate + Deoxyadenosine ⇌ Adenine + deoxyribose-1-phosphate | cytosol | 2.4.2.1 | KDHFCO_08290 | -
Deoxyguanosine:orthophosphate ribosyltransferase | Phosphate + Deoxyguanosine ⇌ Guanine + deoxyribose-1-phosphate | cytosol | 2.4.2.2, 2.4.2.4 | KDHFCO_05560 or KDHFCO_08290 | -
guanosine:phosphate alpha-D-ribosyltransferase | Phosphate + Guanosine ⇌ Ribose 1-phosphate + Guanine | cytosol | 2.4.2.1 | KDHFCO_08290 | -
inosine:phosphate alpha-D-ribosyltransferase | Phosphate + Inosine ⇌ Ribose 1-phosphate + HYXN | cytosol | 2.4.2.1 | KDHFCO_08290 | -
Deoxyinosine:orthophosphate ribosyltransferase | Phosphate + Deoxyinosine ⇌ HYXN + deoxyribose-1-phosphate | cytosol | 2.4.2.2, 2.4.2.4 | KDHFCO_05560 or KDHFCO_08290 | -
deoxyuridine:orthophosphate 2-deoxy-D-ribosyltransferase | Phosphate + Deoxyuridine ⇌ Uracil + deoxyribose-1-phosphate | cytosol | 2.4.2.2, 2.4.2.4 | KDHFCO_05560 or KDHFCO_08290 | -
purine-nucleoside:phosphate ribosyltransferase | Phosphate + Nebularine ⇌ Ribose 1-phosphate + Purine | cytosol | 2.4.2.1 | KDHFCO_08290 | -
Cytidine-5'-monophosphate phosphohydrolase | H2O + CMP → Phosphate + Cytidine | cytosol | 3.1.3.5 | KDHFCO_05215 or KDHFCO_07385 | -
Uridine 5'-monophosphate phosphohydrolase | H2O + UMP → Phosphate + Uridine | cytosol | 3.1.3.5 | KDHFCO_05215 or KDHFCO_07385 | -
Inosine 5'-monophosphate phosphohydrolase | H2O + IMP → Phosphate + Inosine | cytosol | 3.1.3.5 | KDHFCO_05215 or KDHFCO_07385 | -
Guanosine 5'-monophosphate phosphohydrolase | H2O + GMP → Phosphate + Guanosine | cytosol | 3.1.3.5 | KDHFCO_05215 or KDHFCO_07385 | -
Thymidylate 5'-phosphohydrolase | H2O + dTMP → Phosphate + Thymidine | cytosol | 3.1.3.5 | KDHFCO_05215 or KDHFCO_07385 | -
2'-Deoxycytidine 5'-monophosphate phosphohydrolase | H2O + dCMP → Phosphate + Deoxycytidine | cytosol | 3.1.3.5 | KDHFCO_05215 or KDHFCO_07385 | -
2'-Deoxyguanosine 5'-monophosphate phosphohydrolase | H2O + dGMP → Phosphate + Deoxyguanosine | cytosol | 3.1.3.5 | KDHFCO_05215 or KDHFCO_07385 | -
2'-Deoxyadenosine 5'-monophosphate phosphohydrolase | H2O + dAMP → Phosphate + Deoxyadenosine | cytosol | 3.1.3.5 | KDHFCO_05215 or KDHFCO_07385 | -
2'-Deoxyuridine 5'-monophosphate phosphohydrolase | H2O + dUMP → Phosphate + Deoxyuridine | cytosol | 3.1.3.5 | KDHFCO_05215 or KDHFCO_07385 | -
Nicotinamide ribonucleotide phosphohydrolase | H2O + Nicotinamide ribonucleotide → Phosphate + N-Ribosylnicotinamide | cytosol | 3.1.3.5 | KDHFCO_05215 or KDHFCO_07385 | -
N-Ribosylnicotinamide:orthophosphate ribosyltransferase | Phosphate + N-Ribosylnicotinamide → H+ + Ribose 1-phosphate + Nicotinamide | cytosol | 2.4.2.1 | KDHFCO_08290 | -
Xanthosine 5'-phosphate phosphohydrolase | H2O + XMP → Phosphate + Xanthosine | cytosol | 3.1.3.5 | KDHFCO_05215 or KDHFCO_07385 | -
Xanthosine:orthophosphate ribosyltransferase | Phosphate + Xanthosine → Ribose 1-phosphate + XAN | cytosol | 2.4.2.1 | KDHFCO_08290 | -
Nicotinate D-ribonucleotide phosphohydrolase | H2O + Nicotinate ribonucleotide → Phosphate + Nicotinate D-ribonucleoside | cytosol | 3.1.3.5 | KDHFCO_05215 or KDHFCO_07385 | -
Nicotinate D-ribonucleoside:orthophosphate ribosyltransferase | Phosphate + Nicotinate D-ribonucleoside → H+ + Ribose 1-phosphate + Niacin | cytosol | 2.4.2.1 | KDHFCO_08290 | -
5'-ribonucleotide phosphohydrolase | H2O + 5'-Ribonucleotide → Phosphate + H+ + Ribonucleoside | cytosol | 3.1.3.5 | KDHFCO_05215 or KDHFCO_07385 | -
5'-nucleotidase (dIMP) | H2O + dIMP → Phosphate + Deoxyinosine | cytosol | 3.1.3.5 | KDHFCO_05215 or KDHFCO_07385 | -